Lactose and Galactose Uptake and Utilization in Shewanella woodyi ATCC 51908
Subsystem of Shewanella_woodyi_ATCC_51908_SEED_model (yw595/SEED), a genome-scale metabolic model of Shewanella woodyi ATCC 51908. It holds 3 reactions and 5 genes.

- D-Glucose <-> beta-D-Glucose in the cytosol. alpha-D-Glucose 1-epimerase (EC 5.1.3.3), encoded by peg.675.
- ATP + Galactose <-> ADP + D-Galactose 1-phosphate in the cytosol. ATP:D-galactose 1-phosphotransferase (EC 2.7.1.6), encoded by (peg.2152) or (peg.3762) or (peg.676).
- UTP + D-Galactose 1-phosphate <-> PPi + UDP-galactose in the cytosol. UTP:alpha-D-hexose-1-phosphate uridylyltransferase (EC 2.7.7.10), encoded by peg.2151.